Exchange/demand reactions in Homo sapiens (part 4 of 5)
Subsystem of ecModel_batch (SysBioChalmers/EnzymeConstrained_humanModels), a genome-scale metabolic model of Homo sapiens. It holds 1244 reactions.

- Sm (D18:1/14:0), Sphingomyelin [boundary] -> Sm (D18:1/14:0), Sphingomyelin [extracellular]. Exchange of Sphingomyelin (D18:1/14:0) (reversible), no gene assigned.
- Sm (D18:1/15:0), Sphingomyelin [extracellular] -> Sm (D18:1/15:0), Sphingomyelin [boundary]. Exchange of Sphingomyelin (D18:1/15:0), no gene assigned.
- Sm (D18:1/15:0), Sphingomyelin [boundary] -> Sm (D18:1/15:0), Sphingomyelin [extracellular]. Exchange of Sphingomyelin (D18:1/15:0) (reversible), no gene assigned.
- Sm (D18:1/16:0), Sphingomyelin [extracellular] -> Sm (D18:1/16:0), Sphingomyelin [boundary]. Exchange of Sphingomyelin (D18:1/16:0), no gene assigned.
- Sm (D18:1/16:0), Sphingomyelin [boundary] -> Sm (D18:1/16:0), Sphingomyelin [extracellular]. Exchange of Sphingomyelin (D18:1/16:0) (reversible), no gene assigned.
- Sm (D18:1/16:1), Sphingomyelin [extracellular] -> Sm (D18:1/16:1), Sphingomyelin [boundary]. Exchange of Sphingomyelin (D18:1/16:1), no gene assigned.
- Sm (D18:1/16:1), Sphingomyelin [boundary] -> Sm (D18:1/16:1), Sphingomyelin [extracellular]. Exchange of Sphingomyelin (D18:1/16:1) (reversible), no gene assigned.
- Sm (D18:1/17:0), Sphingomyelin [extracellular] -> Sm (D18:1/17:0), Sphingomyelin [boundary]. Exchange of Sphingomyelin (D18:1/17:0), no gene assigned.
- Sm (D18:1/17:0), Sphingomyelin [boundary] -> Sm (D18:1/17:0), Sphingomyelin [extracellular]. Exchange of Sphingomyelin (D18:1/17:0) (reversible), no gene assigned.
- Sm (D18:1/18:0), Sphingomyelin [extracellular] -> Sm (D18:1/18:0), Sphingomyelin [boundary]. Exchange of Sphingomyelin (D18:1/18:0), no gene assigned.
- Sm (D18:1/18:0), Sphingomyelin [boundary] -> Sm (D18:1/18:0), Sphingomyelin [extracellular]. Exchange of Sphingomyelin (D18:1/18:0) (reversible), no gene assigned.
- Sm (D18:1/18:1), Sphingomyelin [extracellular] -> Sm (D18:1/18:1), Sphingomyelin [boundary]. Exchange of Sphingomyelin (D18:1/18:1), no gene assigned.
- Sm (D18:1/18:1), Sphingomyelin [boundary] -> Sm (D18:1/18:1), Sphingomyelin [extracellular]. Exchange of Sphingomyelin (D18:1/18:1) (reversible), no gene assigned.
- Sm (D18:1/20:0), Sphingomyelin [extracellular] -> Sm (D18:1/20:0), Sphingomyelin [boundary]. Exchange of Sphingomyelin (D18:1/20:0), no gene assigned.
- Sm (D18:1/20:0), Sphingomyelin [boundary] -> Sm (D18:1/20:0), Sphingomyelin [extracellular]. Exchange of Sphingomyelin (D18:1/20:0) (reversible), no gene assigned.
- Sm (D18:1/20:1), Sphingomyelin [extracellular] -> Sm (D18:1/20:1), Sphingomyelin [boundary]. Exchange of Sphingomyelin (D18:1/20:1), no gene assigned.
- Sm (D18:1/20:1), Sphingomyelin [boundary] -> Sm (D18:1/20:1), Sphingomyelin [extracellular]. Exchange of Sphingomyelin (D18:1/20:1) (reversible), no gene assigned.
- Sm (D18:1/21:0), Sphingomyelin [extracellular] -> Sm (D18:1/21:0), Sphingomyelin [boundary]. Exchange of Sphingomyelin (D18:1/21:0), no gene assigned.
- Sm (D18:1/21:0), Sphingomyelin [boundary] -> Sm (D18:1/21:0), Sphingomyelin [extracellular]. Exchange of Sphingomyelin (D18:1/21:0) (reversible), no gene assigned.
- Sm (D18:1/22:0), Sphingomyelin [extracellular] -> Sm (D18:1/22:0), Sphingomyelin [boundary]. Exchange of Sphingomyelin (D18:1/22:0), no gene assigned.
- Sm (D18:1/22:0), Sphingomyelin [boundary] -> Sm (D18:1/22:0), Sphingomyelin [extracellular]. Exchange of Sphingomyelin (D18:1/22:0) (reversible), no gene assigned.
- Sm (D18:1/22:1), Sphingomyelin [extracellular] -> Sm (D18:1/22:1), Sphingomyelin [boundary]. Exchange of Sphingomyelin (D18:1/22:1), no gene assigned.
- Sm (D18:1/22:1), Sphingomyelin [boundary] -> Sm (D18:1/22:1), Sphingomyelin [extracellular]. Exchange of Sphingomyelin (D18:1/22:1) (reversible), no gene assigned.
- Sm (D18:1/23:0), Sphingomyelin [extracellular] -> Sm (D18:1/23:0), Sphingomyelin [boundary]. Exchange of Sphingomyelin (D18:1/23:0), no gene assigned.
- Sm (D18:1/23:0), Sphingomyelin [boundary] -> Sm (D18:1/23:0), Sphingomyelin [extracellular]. Exchange of Sphingomyelin (D18:1/23:0) (reversible), no gene assigned.
- Sm (D18:0/24:0), Sphingomyelin [extracellular] -> Sm (D18:0/24:0), Sphingomyelin [boundary]. Exchange of Sphingomyelin (D18:0/24:0), no gene assigned.
- Sm (D18:0/24:0), Sphingomyelin [boundary] -> Sm (D18:0/24:0), Sphingomyelin [extracellular]. Exchange of Sphingomyelin (D18:0/24:0) (reversible), no gene assigned.
- Sm (D18:0/25:0), Sphingomyelin [extracellular] -> Sm (D18:0/25:0), Sphingomyelin [boundary]. Exchange of Sphingomyelin (D18:0/25:0), no gene assigned.
- Sm (D18:0/25:0), Sphingomyelin [boundary] -> Sm (D18:0/25:0), Sphingomyelin [extracellular]. Exchange of Sphingomyelin (D18:0/25:0) (reversible), no gene assigned.
- 1-Vaccenoyl-Cholesterol, Cholesterol-Ester (18:1, Delta 11) [extracellular] -> 1-Vaccenoyl-Cholesterol, Cholesterol-Ester (18:1, Delta 11) [boundary]. Exchange of 1-Vaccenoyl-Cholesterol, Cholesterol-Ester (18:1, Delta 11), no gene assigned.
- 1-Vaccenoyl-Cholesterol, Cholesterol-Ester (18:1, Delta 11) [boundary] -> 1-Vaccenoyl-Cholesterol, Cholesterol-Ester (18:1, Delta 11) [extracellular]. Exchange of 1-Vaccenoyl-Cholesterol, Cholesterol-Ester (18:1, Delta 11) (reversible), no gene assigned.
- 1-Linoleoyl-Cholesterol, Cholesterol-Ester (18:2, Delta 9, 12) [extracellular] -> 1-Linoleoyl-Cholesterol, Cholesterol-Ester (18:2, Delta 9, 12) [boundary]. Exchange of 1-Linoleoyl-Cholesterol, Cholesterol-Ester (18:2, Delta 9, 12), no gene assigned.
- 1-Linoleoyl-Cholesterol, Cholesterol-Ester (18:2, Delta 9, 12) [boundary] -> 1-Linoleoyl-Cholesterol, Cholesterol-Ester (18:2, Delta 9, 12) [extracellular]. Exchange of 1-Linoleoyl-Cholesterol, Cholesterol-Ester (18:2, Delta 9, 12) (reversible), no gene assigned.
- 1-Gamma-Linolenoyl-Cholesterol, Cholesterol-Ester (18:3, Delta 6, 9, 12) [extracellular] -> 1-Gamma-Linolenoyl-Cholesterol, Cholesterol-Ester (18:3, Delta 6, 9, 12) [boundary]. Exchange of 1-Gamma-Linolenoyl-Cholesterol, Cholesterol-Ester (18:3, Delta 6, 9, 12), no gene assigned.
- 1-Gamma-Linolenoyl-Cholesterol, Cholesterol-Ester (18:3, Delta 6, 9, 12) [boundary] -> 1-Gamma-Linolenoyl-Cholesterol, Cholesterol-Ester (18:3, Delta 6, 9, 12) [extracellular]. Exchange of 1-Gamma-Linolenoyl-Cholesterol, Cholesterol-Ester (18:3, Delta 6, 9, 12) (reversible), no gene assigned.
- Cholesteryl Arachidonate, Cholesterol-Ester (20:4, Delta 5,8,11,14) [extracellular] -> Cholesteryl Arachidonate, Cholesterol-Ester (20:4, Delta 5,8,11,14) [boundary]. Exchange of Cholesteryl Arachidonate, Cholesterol-Ester (20:4, Delta 5, 8, 11, 14), no gene assigned.
- Cholesteryl Arachidonate, Cholesterol-Ester (20:4, Delta 5,8,11,14) [boundary] -> Cholesteryl Arachidonate, Cholesterol-Ester (20:4, Delta 5,8,11,14) [extracellular]. Exchange of Cholesteryl Arachidonate, Cholesterol-Ester (20:4, Delta 5, 8, 11, 14) (reversible), no gene assigned.
- 1-Timnodnoyl-Cholesterol, Cholesterol-Ester (20:5, Delta 5,8,11,14,17) [extracellular] -> 1-Timnodnoyl-Cholesterol, Cholesterol-Ester (20:5, Delta 5,8,11,14,17) [boundary]. Exchange of 1-Timnodnoyl-Cholesterol, Cholesterol-Ester (20:5, Delta 5, 8, 11, 14, 17), no gene assigned.
- 1-Timnodnoyl-Cholesterol, Cholesterol-Ester (20:5, Delta 5,8,11,14,17) [boundary] -> 1-Timnodnoyl-Cholesterol, Cholesterol-Ester (20:5, Delta 5,8,11,14,17) [extracellular]. Exchange of 1-Timnodnoyl-Cholesterol, Cholesterol-Ester (20:5, Delta 5, 8, 11, 14, 17) (reversible), no gene assigned.
- Cholesteryl Docosahexanoate, Cholesterol-Ester (22:6, Delta 4,7,10,13,16,19) [extracellular] -> Cholesteryl Docosahexanoate, Cholesterol-Ester (22:6, Delta 4,7,10,13,16,19) [boundary]. Exchange of Cholesteryl Docosahexanoate, Cholesterol-Ester (22:6, Delta 4, 7, 10, 13, 16, 19), no gene assigned.
- Cholesteryl Docosahexanoate, Cholesterol-Ester (22:6, Delta 4,7,10,13,16,19) [boundary] -> Cholesteryl Docosahexanoate, Cholesterol-Ester (22:6, Delta 4,7,10,13,16,19) [extracellular]. Exchange of Cholesteryl Docosahexanoate, Cholesterol-Ester (22:6, Delta 4, 7, 10, 13, 16, 19) (reversible), no gene assigned.
- cis-gondoic acid [extracellular] -> cis-gondoic acid [boundary]. Exchange of 11-Cis-Eicosenoate, no gene assigned.
- cis-gondoic acid [boundary] -> cis-gondoic acid [extracellular]. Exchange of 11-Cis-Eicosenoate (reversible), no gene assigned.
- lauric acid [extracellular] -> lauric acid [boundary]. Exchange of Laurate, no gene assigned.
- lauric acid [boundary] -> lauric acid [extracellular]. Exchange of Laurate (reversible), no gene assigned.
- (9E)-tetradecenoic acid [extracellular] -> (9E)-tetradecenoic acid [boundary]. Exchange of Tetradecenoate (N-C14:1), no gene assigned.
- (9E)-tetradecenoic acid [boundary] -> (9E)-tetradecenoic acid [extracellular]. Exchange of Tetradecenoate (N-C14:1) (reversible), no gene assigned.
- hippurate [extracellular] -> hippurate [boundary]. Exchange of Hippurate (Benzoylglycinate), no gene assigned.
- hippurate [boundary] -> hippurate [extracellular]. Exchange of Hippurate (Benzoylglycinate)  (reversible), no gene assigned.
- P-Cresol [extracellular] -> P-Cresol [boundary]. P-Cresol Exchange, no gene assigned.
- P-Cresol [boundary] -> P-Cresol [extracellular]. P-Cresol Exchange (reversible), no gene assigned.
- Glycyl-Histidyl-Asparagine [extracellular] -> Glycyl-Histidyl-Asparagine [boundary]. Exchange of GlyHisAsn, no gene assigned.
- Glycyl-Histidyl-Asparagine [boundary] -> Glycyl-Histidyl-Asparagine [extracellular]. Exchange of GlyHisAsn (reversible), no gene assigned.
- Lysyl-Tyrosyl-Isoleucine [extracellular] -> Lysyl-Tyrosyl-Isoleucine [boundary]. Exchange of LystyrIle, no gene assigned.
- Lysyl-Tyrosyl-Isoleucine [boundary] -> Lysyl-Tyrosyl-Isoleucine [extracellular]. Exchange of LystyrIle (reversible), no gene assigned.
- Tryptophanyl-Isoleucyl-Tryptophan [extracellular] -> Tryptophanyl-Isoleucyl-Tryptophan [boundary]. Exchange of TrpIleTrp, no gene assigned.
- Tryptophanyl-Isoleucyl-Tryptophan [boundary] -> Tryptophanyl-Isoleucyl-Tryptophan [extracellular]. Exchange of TrpIleTrp (reversible), no gene assigned.
- SM pool [extracellular] -> SM pool [boundary]. Exchange of Sphingomyelin, no gene assigned.
- SM pool [boundary] -> SM pool [extracellular]. Exchange of Sphingomyelin (reversible), no gene assigned.
- N-acetylgalactosamine [extracellular] -> N-acetylgalactosamine [boundary]. Exchange of N-Acetylgalactosamine, no gene assigned.
- N-acetylgalactosamine [boundary] -> N-acetylgalactosamine [extracellular]. Exchange of N-Acetylgalactosamine  (reversible), no gene assigned.
- N-acetylneuraminate [extracellular] -> N-acetylneuraminate [boundary]. Exchange of N-Acetylneuraminate, no gene assigned.
- N-acetylneuraminate [boundary] -> N-acetylneuraminate [extracellular]. Exchange of N-Acetylneuraminate  (reversible), no gene assigned.
- 3alpha,7alpha-dihydroxy-5beta-cholestanate [extracellular] -> 3alpha,7alpha-dihydroxy-5beta-cholestanate [boundary]. Exchange of 3Alpha, 7Alpha-Dihydroxy-5Beta-Cholestanate, no gene assigned.
- 3alpha,7alpha-dihydroxy-5beta-cholestanate [boundary] -> 3alpha,7alpha-dihydroxy-5beta-cholestanate [extracellular]. Exchange of 3Alpha, 7Alpha-Dihydroxy-5Beta-Cholestanate (reversible), no gene assigned.
- 3alpha,7alpha,12alpha-trihydroxy-5beta-cholestanate [extracellular] -> 3alpha,7alpha,12alpha-trihydroxy-5beta-cholestanate [boundary]. Exchange of 3Alpha, 7Alpha, 12Alpha-Trihydroxy-5Beta-Cholestanoate, no gene assigned.
- 3alpha,7alpha,12alpha-trihydroxy-5beta-cholestanate [boundary] -> 3alpha,7alpha,12alpha-trihydroxy-5beta-cholestanate [extracellular]. Exchange of 3Alpha, 7Alpha, 12Alpha-Trihydroxy-5Beta-Cholestanoate (reversible), no gene assigned.
- 5beta-cholestane-3alpha,7alpha,26-triol [extracellular] -> 5beta-cholestane-3alpha,7alpha,26-triol [boundary]. Exchange of 5Beta-Cholestane-3Alpha, 7Alpha, 26-Triol, no gene assigned.
- 5beta-cholestane-3alpha,7alpha,26-triol [boundary] -> 5beta-cholestane-3alpha,7alpha,26-triol [extracellular]. Exchange of 5Beta-Cholestane-3Alpha, 7Alpha, 26-Triol (reversible), no gene assigned.
- 7alpha-hydroxycholest-4-en-3-one [extracellular] -> 7alpha-hydroxycholest-4-en-3-one [boundary]. Exchange of 7Alpha-Hydroxycholest-4-En-3-One, no gene assigned.
- 7alpha-hydroxycholest-4-en-3-one [boundary] -> 7alpha-hydroxycholest-4-en-3-one [extracellular]. Exchange of 7Alpha-Hydroxycholest-4-En-3-One (reversible), no gene assigned.
- 7alpha,12alpha-dihydroxycholest-4-en-3-one [extracellular] -> 7alpha,12alpha-dihydroxycholest-4-en-3-one [boundary]. Exchange of 7Alpha, 12Alpha-Dihydroxycholest-4-En-3-One, no gene assigned.
- 7alpha,12alpha-dihydroxycholest-4-en-3-one [boundary] -> 7alpha,12alpha-dihydroxycholest-4-en-3-one [extracellular]. Exchange of 7Alpha, 12Alpha-Dihydroxycholest-4-En-3-One (reversible), no gene assigned.
- 7-Ketolithocholate [extracellular] -> 7-Ketolithocholate [boundary]. Exchange of 7-Ketolithocholate, no gene assigned.
- 7-Ketolithocholate [boundary] -> 7-Ketolithocholate [extracellular]. Exchange of 7-Ketolithocholate (reversible), no gene assigned.
- 2-oxobutyrate [extracellular] -> 2-oxobutyrate [boundary]. Exchange of 2-Oxobutanoate, no gene assigned.
- 2-oxobutyrate [boundary] -> 2-oxobutyrate [extracellular]. Exchange of 2-Oxobutanoate (reversible), no gene assigned.
- putrescine [extracellular] -> putrescine [boundary]. Exchange of 1, 4-Butanediammonium, no gene assigned.
- putrescine [boundary] -> putrescine [extracellular]. Exchange of 1, 4-Butanediammonium (reversible), no gene assigned.
- spermidine [extracellular] -> spermidine [boundary]. Exchange of Spermidine, no gene assigned.
- spermidine [boundary] -> spermidine [extracellular]. Exchange of Spermidine (reversible), no gene assigned.
- phenylpyruvate [extracellular] -> phenylpyruvate [boundary]. Exchange of Phenylpyruvate, no gene assigned.
- phenylpyruvate [boundary] -> phenylpyruvate [extracellular]. Exchange of Phenylpyruvate (reversible), no gene assigned.
- tyramine [extracellular] -> tyramine [boundary]. Exchange of Tyramine, no gene assigned.
- tyramine [boundary] -> tyramine [extracellular]. Exchange of Tyramine (reversible), no gene assigned.
- 2-hydroxyphenylacetate [extracellular] -> 2-hydroxyphenylacetate [boundary]. 2-Hydroxyphenylacetate, no gene assigned.
- 2-hydroxyphenylacetate [boundary] -> 2-hydroxyphenylacetate [extracellular]. 2-Hydroxyphenylacetate (reversible), no gene assigned.
- 4-androstene-3,17-dione [extracellular] -> 4-androstene-3,17-dione [boundary]. Exchange of Androst-4-Ene-3, 17-Dione, no gene assigned.
- 4-androstene-3,17-dione [boundary] -> 4-androstene-3,17-dione [extracellular]. Exchange of Androst-4-Ene-3, 17-Dione (reversible), no gene assigned.
- 16alpha-hydroxydehydroepiandrosterone [extracellular] -> 16alpha-hydroxydehydroepiandrosterone [boundary]. Exchange of 16Alpha-Hydroxydehydroepiandrosterone, no gene assigned.
- 16alpha-hydroxydehydroepiandrosterone [boundary] -> 16alpha-hydroxydehydroepiandrosterone [extracellular]. Exchange of 16Alpha-Hydroxydehydroepiandrosterone (reversible), no gene assigned.
- 5alpha-androstane-3,17-dione [extracellular] -> 5alpha-androstane-3,17-dione [boundary]. Exchange of 5Alpha-Androstane-3, 17-Dione, no gene assigned.
- 5alpha-androstane-3,17-dione [boundary] -> 5alpha-androstane-3,17-dione [extracellular]. Exchange of 5Alpha-Androstane-3, 17-Dione (reversible), no gene assigned.
- 5alpha-androstane-3alpha,17beta-diol [extracellular] -> 5alpha-androstane-3alpha,17beta-diol [boundary]. Exchange of 5Alpha-Androstane-3Alpha, 17Beta-Diol, no gene assigned.
- 5alpha-androstane-3alpha,17beta-diol [boundary] -> 5alpha-androstane-3alpha,17beta-diol [extracellular]. Exchange of 5Alpha-Androstane-3Alpha, 17Beta-Diol (reversible), no gene assigned.
- 2-hydroxyestradiol-17beta [extracellular] -> 2-hydroxyestradiol-17beta [boundary]. Exchange of 2-Hydroxyestradiol-17Beta, no gene assigned.
- 2-hydroxyestradiol-17beta [boundary] -> 2-hydroxyestradiol-17beta [extracellular]. Exchange of 2-Hydroxyestradiol-17Beta (reversible), no gene assigned.
- 2-methoxyestrone [extracellular] -> 2-methoxyestrone [boundary]. Exchange of 2-Methoxyestrone, no gene assigned.
- 2-methoxyestrone [boundary] -> 2-methoxyestrone [extracellular]. Exchange of 2-Methoxyestrone (reversible), no gene assigned.
- 2-methoxyestradiol-17beta [extracellular] -> 2-methoxyestradiol-17beta [boundary]. Exchange of 2-Methoxyestradiol-17Beta, no gene assigned.
- 2-methoxyestradiol-17beta [boundary] -> 2-methoxyestradiol-17beta [extracellular]. Exchange of 2-Methoxyestradiol-17Beta (reversible), no gene assigned.
- 21-hydroxyallopregnanolone [extracellular] -> 21-hydroxyallopregnanolone [boundary]. Exchange of 21-Hydroxyallopregnanolone, no gene assigned.
- 21-hydroxyallopregnanolone [boundary] -> 21-hydroxyallopregnanolone [extracellular]. Exchange of 21-Hydroxyallopregnanolone (reversible), no gene assigned.
- 11-deoxycortisol [extracellular] -> 11-deoxycortisol [boundary]. Exchange of 11-Deoxycortisol, no gene assigned.
- 11-deoxycortisol [boundary] -> 11-deoxycortisol [extracellular]. Exchange of 11-Deoxycortisol (reversible), no gene assigned.
- 11-deoxycorticosterone [extracellular] -> 11-deoxycorticosterone [boundary]. Exchange of 11-Deoxycorticosterone, no gene assigned.
- 11-deoxycorticosterone [boundary] -> 11-deoxycorticosterone [extracellular]. Exchange of 11-Deoxycorticosterone (reversible), no gene assigned.
- pregnenolone [extracellular] -> pregnenolone [boundary]. Exchange of Pregnenolone, no gene assigned.
- pregnenolone [boundary] -> pregnenolone [extracellular]. Exchange of Pregnenolone (reversible), no gene assigned.
- allopregnanolone [extracellular] -> allopregnanolone [boundary]. Exchange of Allopregnanolone, no gene assigned.
- allopregnanolone [boundary] -> allopregnanolone [extracellular]. Exchange of Allopregnanolone (reversible), no gene assigned.
- 17alpha-hydroxyprogesterone [extracellular] -> 17alpha-hydroxyprogesterone [boundary]. Exchange of 17Alpha-Hydroxyprogesterone, no gene assigned.
- 17alpha-hydroxyprogesterone [boundary] -> 17alpha-hydroxyprogesterone [extracellular]. Exchange of 17Alpha-Hydroxyprogesterone (reversible), no gene assigned.
- 17alpha-hydroxypregnenolone [extracellular] -> 17alpha-hydroxypregnenolone [boundary]. Exchange of 17Alpha-Hydroxypregnenolone, no gene assigned.
- 17alpha-hydroxypregnenolone [boundary] -> 17alpha-hydroxypregnenolone [extracellular]. Exchange of 17Alpha-Hydroxypregnenolone (reversible), no gene assigned.
- 5alpha-pregnane-3,20-dione [extracellular] -> 5alpha-pregnane-3,20-dione [boundary]. Exchange of 5Alpha-Pregnane-3, 20-Dione, no gene assigned.
- 5alpha-pregnane-3,20-dione [boundary] -> 5alpha-pregnane-3,20-dione [extracellular]. Exchange of 5Alpha-Pregnane-3, 20-Dione (reversible), no gene assigned.
- pregnenolone sulfate [extracellular] -> pregnenolone sulfate [boundary]. Exchange of Pregnenolone Sulfate, no gene assigned.
- pregnenolone sulfate [boundary] -> pregnenolone sulfate [extracellular]. Exchange of Pregnenolone Sulfate (reversible), no gene assigned.
- 17alpha-hydroxypregnenolone sulfate [extracellular] -> 17alpha-hydroxypregnenolone sulfate [boundary]. Exchange of 17Alpha-Hydroxypregnenolone Sulfate, no gene assigned.
- 17alpha-hydroxypregnenolone sulfate [boundary] -> 17alpha-hydroxypregnenolone sulfate [extracellular]. Exchange of 17Alpha-Hydroxypregnenolone Sulfate (reversible), no gene assigned.
- 13-cis-retinoate [extracellular] -> 13-cis-retinoate [boundary]. Exchange of 13-Cis-Retinoate, no gene assigned.
- 13-cis-retinoate [boundary] -> 13-cis-retinoate [extracellular]. Exchange of 13-Cis-Retinoate (reversible), no gene assigned.
- (18R)-HEPE [extracellular] -> (18R)-HEPE [boundary]. Exchange of 18R-Hydroxy-5Z,8Z,11Z,14Z,16E-Eicosapentaenoic Acid, no gene assigned.
- (18R)-HEPE [boundary] -> (18R)-HEPE [extracellular]. Exchange of 18R-Hydroxy-5Z,8Z,11Z,14Z,16E-Eicosapentaenoic Acid (reversible), no gene assigned.
- 5(S)-HEPE [extracellular] -> 5(S)-HEPE [boundary]. Exchange of (+-)-5-Hydroxy-6E,8Z,11Z,14Z,17Z-Eicosapentaenoic Acid, no gene assigned.
- 5(S)-HEPE [boundary] -> 5(S)-HEPE [extracellular]. Exchange of (+-)-5-Hydroxy-6E,8Z,11Z,14Z,17Z-Eicosapentaenoic Acid (reversible), no gene assigned.
- 5,15-DiHETE [extracellular] -> 5,15-DiHETE [boundary]. Exchange of 5,15-Dihydroxyeicosatetraenoic Acid, no gene assigned.
- 5,15-DiHETE [boundary] -> 5,15-DiHETE [extracellular]. Exchange of 5,15-Dihydroxyeicosatetraenoic Acid (reversible), no gene assigned.
- 15-deoxy-prostaglandin J2 [extracellular] -> 15-deoxy-prostaglandin J2 [boundary]. Exchange of 15-Deoxy-Prostaglandin J2, no gene assigned.
- 15-deoxy-prostaglandin J2 [boundary] -> 15-deoxy-prostaglandin J2 [extracellular]. Exchange of 15-Deoxy-Prostaglandin J2 (reversible), no gene assigned.
- 11-dehydro-thromboxane B2 [extracellular] -> 11-dehydro-thromboxane B2 [boundary]. Exchange of 11-Dehydrothromboxane B2, no gene assigned.
- 11-dehydro-thromboxane B2 [boundary] -> 11-dehydro-thromboxane B2 [extracellular]. Exchange of 11-Dehydrothromboxane B2 (reversible), no gene assigned.
- 4-hydroxy-2-nonenal [extracellular] -> 4-hydroxy-2-nonenal [boundary]. Exchange of 4-Hydroxy-2-Nonenal, no gene assigned.
- 4-hydroxy-2-nonenal [boundary] -> 4-hydroxy-2-nonenal [extracellular]. Exchange of 4-Hydroxy-2-Nonenal (reversible), no gene assigned.
- N8-acetylspermidine [extracellular] -> N8-acetylspermidine [boundary]. Exchange of N(8)-Acetylspermidine, no gene assigned.
- N8-acetylspermidine [boundary] -> N8-acetylspermidine [extracellular]. Exchange of N(8)-Acetylspermidine (reversible), no gene assigned.
- tryptamine [extracellular] -> tryptamine [boundary]. Exchange of Tryptamine, no gene assigned.
- tryptamine [boundary] -> tryptamine [extracellular]. Exchange of Tryptamine (reversible), no gene assigned.
- N-methylsalsolinol [extracellular] -> N-methylsalsolinol [boundary]. Exchange of N-Methylsalsolinol, no gene assigned.
- N-methylsalsolinol [boundary] -> N-methylsalsolinol [extracellular]. Exchange of N-Methylsalsolinol (reversible), no gene assigned.
- N-methylhistamine [extracellular] -> N-methylhistamine [boundary]. Exchange of N(Tele)-Methylhistaminium, no gene assigned.
- N-methylhistamine [boundary] -> N-methylhistamine [extracellular]. Exchange of N(Tele)-Methylhistaminium (reversible), no gene assigned.
- 1,3-diaminopropane [extracellular] -> 1,3-diaminopropane [boundary]. Exchange of Trimethylenediaminium, no gene assigned.
- 1,3-diaminopropane [boundary] -> 1,3-diaminopropane [extracellular]. Exchange of Trimethylenediaminium (reversible), no gene assigned.
- sphingosine [extracellular] -> sphingosine [boundary]. Exchange of Sphingosine, no gene assigned.
- sphingosine [boundary] -> sphingosine [extracellular]. Exchange of Sphingosine (reversible), no gene assigned.
- hexadecenoylcarnitine(9) [extracellular] -> hexadecenoylcarnitine(9) [boundary]. Exchange of Trans-Hexadec-2-Enoyl Carnitine, no gene assigned.
- hexadecenoylcarnitine(9) [boundary] -> hexadecenoylcarnitine(9) [extracellular]. Exchange of Trans-Hexadec-2-Enoyl Carnitine (reversible), no gene assigned.
- 5-hydroxytryptophol [extracellular] -> 5-hydroxytryptophol [boundary]. Exchange of 5-Hydroxytryptophol, no gene assigned.
- 5-hydroxytryptophol [boundary] -> 5-hydroxytryptophol [extracellular]. Exchange of 5-Hydroxytryptophol (reversible), no gene assigned.
- 5,10-methylene-THF [extracellular] -> 5,10-methylene-THF [boundary]. Exchange of 5,10-Methylenetetrahydrofolate, no gene assigned.
- 5,10-methylene-THF [boundary] -> 5,10-methylene-THF [extracellular]. Exchange of 5,10-Methylenetetrahydrofolate (reversible), no gene assigned.
- protoporphyrin [extracellular] -> protoporphyrin [boundary]. Exchange of Protoporphyrin, no gene assigned.
- protoporphyrin [boundary] -> protoporphyrin [extracellular]. Exchange of Protoporphyrin (reversible), no gene assigned.
- quinonoid dihydrobiopterin [extracellular] -> quinonoid dihydrobiopterin [boundary]. Exchange of Quinonoid Dihydrobiopterin, no gene assigned.
- quinonoid dihydrobiopterin [boundary] -> quinonoid dihydrobiopterin [extracellular]. Exchange of Quinonoid Dihydrobiopterin (reversible), no gene assigned.
- selenomethionine [extracellular] -> selenomethionine [boundary]. Exchange of Selenomethionine, no gene assigned.
- selenomethionine [boundary] -> selenomethionine [extracellular]. Exchange of Selenomethionine (reversible), no gene assigned.
- N1-acetylspermidine [extracellular] -> N1-acetylspermidine [boundary]. Exchange of N(1)-Acetylspermidine, no gene assigned.
- N1-acetylspermidine [boundary] -> N1-acetylspermidine [extracellular]. Exchange of N(1)-Acetylspermidine (reversible), no gene assigned.
- calcitriol [extracellular] -> calcitriol [boundary]. Exchange of Calcitriol, no gene assigned.
- calcitriol [boundary] -> calcitriol [extracellular]. Exchange of Calcitriol (reversible), no gene assigned.
- cocaine [extracellular] -> cocaine [boundary]. Exchange of Cocaine, no gene assigned.
- cocaine [boundary] -> cocaine [extracellular]. Exchange of Cocaine (reversible), no gene assigned.
- Dopamine-4-O-Glucuronide [extracellular] -> Dopamine-4-O-Glucuronide [boundary]. Exchange of Dopamine 4-O-Glucuronide, no gene assigned.
- Dopamine-4-O-Glucuronide [boundary] -> Dopamine-4-O-Glucuronide [extracellular]. Exchange of Dopamine 4-O-Glucuronide  (reversible), no gene assigned.
- Dopamine-3-O-Glucuronide [extracellular] -> Dopamine-3-O-Glucuronide [boundary]. Exchange of Dopamine 3-O-Glucuronide, no gene assigned.
- Dopamine-3-O-Glucuronide [boundary] -> Dopamine-3-O-Glucuronide [extracellular]. Exchange of Dopamine 3-O-Glucuronide  (reversible), no gene assigned.
- 5-S-glutathionyl-dopamine [extracellular] -> 5-S-glutathionyl-dopamine [boundary]. Exchange of 5-S-Glutathionyl-Dopamine, no gene assigned.
- 5-S-glutathionyl-dopamine [boundary] -> 5-S-glutathionyl-dopamine [extracellular]. Exchange of 5-S-Glutathionyl-Dopamine  (reversible), no gene assigned.
- GD3 [extracellular] -> GD3 [boundary]. Exchange/Demand Reaction, no gene assigned.
- GD3 [boundary] -> GD3 [extracellular]. Exchange/Demand Reaction (reversible), no gene assigned.
- glucosylceramide pool [extracellular] -> glucosylceramide pool [boundary]. Exchange/Demand Reaction, no gene assigned.
- glucosylceramide pool [boundary] -> glucosylceramide pool [extracellular]. Exchange/Demand Reaction (reversible), no gene assigned.
- GM3 [extracellular] -> GM3 [boundary]. Exchange/Demand Reaction, no gene assigned.
- GM3 [boundary] -> GM3 [extracellular]. Exchange/Demand Reaction (reversible), no gene assigned.
- GD2 [extracellular] -> GD2 [boundary]. Exchange of Gd2, no gene assigned.
- GD2 [boundary] -> GD2 [extracellular]. Exchange of Gd2  (reversible), no gene assigned.
- GD1a [extracellular] -> GD1a [boundary]. Exchange of Gd1A, no gene assigned.
- GD1a [boundary] -> GD1a [extracellular]. Exchange of Gd1A (reversible), no gene assigned.
- 12-Dehydrocholic acid; 12-Oxodeoxycholic acid; 12oxo-3alpha,7alpha-Dihydroxy-5beta-cholan-24-oic acid [extracellular] -> 12-Dehydrocholic acid; 12-Oxodeoxycholic acid; 12oxo-3alpha,7alpha-Dihydroxy-5beta-cholan-24-oic acid [boundary]. EX_12dhchol(e), no gene assigned.
- 12-Dehydrocholic acid; 12-Oxodeoxycholic acid; 12oxo-3alpha,7alpha-Dihydroxy-5beta-cholan-24-oic acid [boundary] -> 12-Dehydrocholic acid; 12-Oxodeoxycholic acid; 12oxo-3alpha,7alpha-Dihydroxy-5beta-cholan-24-oic acid [extracellular]. EX_12dhchol(e) (reversible), no gene assigned.
- 3-Dehydrochenodeoxychollyc acid; 7oxo-3alpha-hydroxy-5beta-cholan-24-oic acid [extracellular] -> 3-Dehydrochenodeoxychollyc acid; 7oxo-3alpha-hydroxy-5beta-cholan-24-oic acid [boundary]. EX_3dhcdchol(e), no gene assigned.
- 3-Dehydrochenodeoxychollyc acid; 7oxo-3alpha-hydroxy-5beta-cholan-24-oic acid [boundary] -> 3-Dehydrochenodeoxychollyc acid; 7oxo-3alpha-hydroxy-5beta-cholan-24-oic acid [extracellular]. EX_3dhcdchol(e) (reversible), no gene assigned.
- 3-Dehydrocholic acid; 3oxo-7alpha,12alpha-Dihydroxy-5beta-cholan-24-oic acid [extracellular] -> 3-Dehydrocholic acid; 3oxo-7alpha,12alpha-Dihydroxy-5beta-cholan-24-oic acid [boundary]. EX_3dhchol(e), no gene assigned.
- 3-Dehydrocholic acid; 3oxo-7alpha,12alpha-Dihydroxy-5beta-cholan-24-oic acid [boundary] -> 3-Dehydrocholic acid; 3oxo-7alpha,12alpha-Dihydroxy-5beta-cholan-24-oic acid [extracellular]. EX_3dhchol(e) (reversible), no gene assigned.
- 3-dehydro-Deoxycholate [extracellular] -> 3-dehydro-Deoxycholate [boundary]. EX_3dhdchol(e), no gene assigned.
- 3-dehydro-Deoxycholate [boundary] -> 3-dehydro-Deoxycholate [extracellular]. EX_3dhdchol(e) (reversible), no gene assigned.
- 3-dehydro-Lithocholate [extracellular] -> 3-dehydro-Lithocholate [boundary]. EX_3dhlchol(e), no gene assigned.
- 3-dehydro-Lithocholate [boundary] -> 3-dehydro-Lithocholate [extracellular]. EX_3dhlchol(e) (reversible), no gene assigned.
- 7-Dehydrochenodeoxycholic acid; 7oxo-3alpha-hydroxy-5beta-cholan-24-oic acid [extracellular] -> 7-Dehydrochenodeoxycholic acid; 7oxo-3alpha-hydroxy-5beta-cholan-24-oic acid [boundary]. EX_7dhcdchol(e), no gene assigned.
- 7-Dehydrochenodeoxycholic acid; 7oxo-3alpha-hydroxy-5beta-cholan-24-oic acid [boundary] -> 7-Dehydrochenodeoxycholic acid; 7oxo-3alpha-hydroxy-5beta-cholan-24-oic acid [extracellular]. EX_7dhcdchol(e) (reversible), no gene assigned.
- 7-Dehydrocholic acid; 7-Oxodeoxycholic acid; 7oxo-3alpha,12alpha-Dihydroxy-5beta-cholan-24-oic acid [extracellular] -> 7-Dehydrocholic acid; 7-Oxodeoxycholic acid; 7oxo-3alpha,12alpha-Dihydroxy-5beta-cholan-24-oic acid [boundary]. EX_7dhchol(e), no gene assigned.
- 7-Dehydrocholic acid; 7-Oxodeoxycholic acid; 7oxo-3alpha,12alpha-Dihydroxy-5beta-cholan-24-oic acid [boundary] -> 7-Dehydrocholic acid; 7-Oxodeoxycholic acid; 7oxo-3alpha,12alpha-Dihydroxy-5beta-cholan-24-oic acid [extracellular]. EX_7dhchol(e) (reversible), no gene assigned.
- Cholic acid-24glucuronide, CA-24G [extracellular] -> Cholic acid-24glucuronide, CA-24G [boundary]. EX_ca24g(e), no gene assigned.
- Cholic acid-24glucuronide, CA-24G [boundary] -> Cholic acid-24glucuronide, CA-24G [extracellular]. EX_ca24g(e) (reversible), no gene assigned.
- Cholic acid 3-sulfate [extracellular] -> Cholic acid 3-sulfate [boundary]. EX_ca3s(e), no gene assigned.
- Cholic acid 3-sulfate [boundary] -> Cholic acid 3-sulfate [extracellular]. EX_ca3s(e) (reversible), no gene assigned.
- Chenodeoxycholic acid-24glucuronide, CDCA-24G [extracellular] -> Chenodeoxycholic acid-24glucuronide, CDCA-24G [boundary]. EX_cdca24g(e), no gene assigned.
- Chenodeoxycholic acid-24glucuronide, CDCA-24G [boundary] -> Chenodeoxycholic acid-24glucuronide, CDCA-24G [extracellular]. EX_cdca24g(e) (reversible), no gene assigned.
- Chenodeoxycholic acid-3glucuronide, CDCA-3G [extracellular] -> Chenodeoxycholic acid-3glucuronide, CDCA-3G [boundary]. EX_cdca3g(e), no gene assigned.
- Chenodeoxycholic acid-3glucuronide, CDCA-3G [boundary] -> Chenodeoxycholic acid-3glucuronide, CDCA-3G [extracellular]. EX_cdca3g(e) (reversible), no gene assigned.
- Coprostanol [extracellular] -> Coprostanol [boundary]. EX_coprost(e), no gene assigned.
- Coprostanol [boundary] -> Coprostanol [extracellular]. EX_coprost(e) (reversible), no gene assigned.
- Deoxycholic acid-24glucuronide, CDA-24G [extracellular] -> Deoxycholic acid-24glucuronide, CDA-24G [boundary]. EX_dca24g(e), no gene assigned.
- Deoxycholic acid-24glucuronide, CDA-24G [boundary] -> Deoxycholic acid-24glucuronide, CDA-24G [extracellular]. EX_dca24g(e) (reversible), no gene assigned.
- Deoxycholic acid-3glucuronide, CDA-3G [extracellular] -> Deoxycholic acid-3glucuronide, CDA-3G [boundary]. EX_dca3g(e), no gene assigned.
- Deoxycholic acid-3glucuronide, CDA-3G [boundary] -> Deoxycholic acid-3glucuronide, CDA-3G [extracellular]. EX_dca3g(e) (reversible), no gene assigned.
- Deoxycholic acid 3-sulfate [extracellular] -> Deoxycholic acid 3-sulfate [boundary]. EX_dca3s(e), no gene assigned.